Organism: Homo sapiens
Category: Metabolic

## Steps
1. NADH + Dihydroxyacetone phosphate + Hydrogen Ion => NAD + Glycerol 3-phosphate; catalyst: Glycerol-3-phosphate dehydrogenase [NAD(+)], cytoplasmic (GPD1)
2. Palmitoleyl-CoA + Glycerol 3-phosphate => Coenzyme A + LPA(16:1(9Z)/0:0); catalyst: Glycerol-3-phosphate acyltransferase 1, mitochondrial (GPAM)
3. Eicosanoyl-CoA + LPA(16:1(9Z)/0:0) => Coenzyme A + PA(16:1(9Z)/20:0); catalyst: 1-acyl-sn-glycerol-3-phosphate acyltransferase alpha (AGPAT1)
4. Water + PA(16:1(9Z)/20:0) => DG(16:1(9Z)/20:0/0:0) + Phosphate; catalyst: Phosphatidate phosphatase LPIN1 (LPIN1)
5. Nervonoyl-CoA + DG(16:1(9Z)/20:0/0:0) => Coenzyme A + TG(16:1(9Z)/20:0/24:1(15Z)); catalyst: Diacylglycerol O-acyltransferase 1 (DGAT1)

## Linked pathways
Glycolysis via Dihydroxyacetone phosphate

## Proteins
Glycerol-3-phosphate acyltransferase 1, mitochondrial (GPAM, Q9HCL2); Glycerol-3-phosphate dehydrogenase [NAD(+)], cytoplasmic (GPD1, P21695); 1-acyl-sn-glycerol-3-phosphate acyltransferase alpha (AGPAT1, Q99943); Diacylglycerol O-acyltransferase 1 (DGAT1, O75907); Phosphatidate phosphatase LPIN1 (LPIN1, Q14693)

## Metabolites
Coenzyme A; DG(16:1(9Z)/20:0/0:0); Dihydroxyacetone phosphate; Eicosanoyl-CoA; Glycerol 3-phosphate; Hydrogen Ion; LPA(16:1(9Z)/0:0); NAD; NADH; Nervonoyl-CoA; PA(16:1(9Z)/20:0); Palmitoleyl-CoA; Phosphate; TG(16:1(9Z)/20:0/24:1(15Z)); Water

## Summary
A triglyceride (TG, triacylglycerol, TAG, or triacylglyceride) is an ester derived from glycerol and three fatty acids. Triglycerides are the main constituents of body fat in humans and other animals, as well as vegetable fat. They are also present in the blood to enable the bidirectional transference of adipose fat and blood glucose from the liver, and are a major component of human skin oils. (Wikipedia) De novo biosynthesis of triglycerides is also known as the phosphatidic acid pathway, and it is mainly associated with the liver and adipose tissue. All membrane-localized enzymes are coloured dark green in the image. First, dihydroxyacetone phosphate (or glycerone phosphate) from glycolysis is used by the cytosolic enzyme glycerol-3-phosphate dehydrogenase [NAD(+)] to synthesize sn-glycerol 3-phosphate. Second, the mitochondrial outer membrane enzyme glycerol-3-phosphate acyltransferase esterifies an acyl-group to the sn-1 position of sn-glycerol 3-phosphate to form 1-acyl-sn-glycerol 3-phosphate (lysophosphatidic acid or LPA). The next three steps are localized to the endoplasmic reticulum membrane. The enzyme 1-acyl-sn-glycerol-3-phosphate acyltransferase converts LPA into phosphatidic acid (1,2-diacyl-sn-glycerol 3-phosphate) by esterifying an acyl-group to the sn-2 position of the glycerol backbone. Next, magnesium-dependent phosphatidate phosphatase catalyzes the conversion of phosphatidic acid into diacylglycerol. Last, the enzyme diacylglycerol O-acyltransferase synthesizes triacylglycerol from diacylglycerol and a fatty acyl-CoA.

## References
PMID 18238778, PMID 21873652, PMID 16214399, PMID 8944226, PMID 24549054, PMID 7772607, PMID 14702039, PMID 17974005

Pathway: De Novo Triacylglycerol Biosynthesis TG(16:1(9Z)/20:0/24:1(15Z)) (SMP0021250, PW022125)